Inositol phosphate metabolism in an organism or community that the file does not name
Subsystem of iPneu (maureencarey/paradigm), a genome-scale metabolic model of an organism or community that the file does not name. It holds 4 reactions and 7 genes.
The model file names no subsystems; reactions are grouped by the subsystem or pathway that their identifiers have in BiGG, VMH, KEGG or MetaCyc, so a group may be only a fragment of its pathway.

- H2O + 1D-myo-Inositol 3-phosphate -> Myo-Inositol + Phosphate in the cytoplasm. 1D-myo-Inositol 3-phosphate phosphohydrolase (EC 3.1.3.25), encoded by M153_7700020125.
- H2O + Phosphatidylinositol 4,5-bisphosphate -> 1-phosphatidyl-1D-myo-inositol 4-phosphate(3-) + Phosphate in the cytoplasm. Phosphatidylinositol-4,5-bisphosphate 5-phosphatase (EC 3.1.3.36), encoded by M153_6230001201.
- ATP + 1-phosphatidyl-1D-myo-inositol(1-) -> ADP + H+ + 1-phosphatidyl-1D-myo-inositol 3-phosphate(3-) in the cytoplasm. Phosphatidylinositol 3-kinase (EC 2.7.1.137, 2.7.1.154), encoded by M153_1563000286.
- ATP + 1-phosphatidyl-1D-myo-inositol 3-phosphate(3-) -> ADP + H+ + 1-phosphatidyl-1D-myo-inositol 3,5-bisphosphate(5-) in the cytoplasm. Phosphatidylinositol 3-phosphate 5-kinase (EC 2.7.1.150), encoded by M153_7700016425 or M153_1590007318 or M153_11750001718 or M153_25430001788.

Genes: M153_7700016425, M153_1590007318, M153_11750001718, M153_25430001788, M153_7700020125, M153_6230001201, M153_1563000286